Cardiolipin Biosynthesis CL(20:2(11Z,14Z)/16:1(9Z)/18:4(6Z,9Z,12Z,15Z)/22:6(4Z,7Z,10Z,13Z,16Z,19Z)) (SMP0220903)

Organism: Homo sapiens
Category: Metabolite Pathway / Metabolic

Description
Cardiolipin (CL) is an important component of the inner mitochondrial membrane where it constitutes about 20% of the total lipid composition. It is essential for the optimal function of numerous enzymes that are involved in mitochondrial energy metabolism (Wikipedia). Cardiolipin biosynthesis occurs mainly in the mitochondria, but there also exists an alternative synthesis route for CDP-diacylglycerol that takes place in the endoplasmic reticulum. This second route may supplement this pathway. All membrane-localized enzymes are coloured dark green in the image. First, dihydroxyacetone phosphate (or glycerone phosphate) from glycolysis is used by the cytosolic enzyme glycerol-3-phosphate dehydrogenase [NAD(+)] to synthesize sn-glycerol 3-phosphate. Second, the mitochondrial outer membrane enzyme glycerol-3-phosphate acyltransferase esterifies an acyl-group to the sn-1 position of sn-glycerol 3-phosphate to form 1-acyl-sn-glycerol 3-phosphate (lysophosphatidic acid or LPA). Third, the enzyme 1-acyl-sn-glycerol-3-phosphate acyltransferase converts LPA into phosphatidic acid (PA or 1,2-diacyl-sn-glycerol 3-phosphate) by esterifying an acyl-group to the sn-2 position of the glycerol backbone. PA is then transferred to the inner mitochondrial membrane to continue cardiolipin synthesis. Fourth, magnesium-dependent phosphatidate cytidylyltransferase catalyzes the conversion of PA into CDP-diacylglycerol. Fifth, CDP-diacylglycerol--glycerol-3-phosphate 3-phosphatidyltransferase synthesizes phosphatidylglycerophosphate (PGP). Sixth, phosphatidylglycerophosphatase and protein-tyrosine phosphatase dephosphorylates PGP to form phosphatidylglycerol (PG). Last, cardiolipin synthase catalyzes the synthesis of cardiolipin by transferring a phosphatidyl group from a second CDP-diacylglycerol to PG. It requires a divalent metal cation cofactor.

Proteins
Glycerol-3-phosphate dehydrogenase [NAD(+)], cytoplasmic (GPD1, P21695); 1-Acyl-sn-glycerol-3-phosphate acyltransferase epsilon (AGPAT5, Q9NUQ2); Phosphatidate cytidylyltransferase 2 (CDS2, O95674); CDP-diacylglycerol--glycerol-3-phosphate 3-phosphatidyltransferase, mitochondrial (PGS1, Q32NB8); Phosphatidylglycerophosphatase and protein-tyrosine phosphatase 1 (PTPMT1, Q8WUK0); Cardiolipin synthase (CRLS1, Q9UJA2); Glycerol-3-phosphate acyltransferase

Genes in the diagram
GPAM

Metabolites
Coenzyme A; Cytidine monophosphate; Cytidine triphosphate; Dihydroxyacetone phosphate; Eicosadienoyl-CoA; Glycerol 3-phosphate; Hydrogen Ion; LysoPA(20:2(11Z,14Z)/0:0); NAD; NADH; PA(20:2(11Z,14Z)/16:1(9Z)); Palmitoleyl-CoA; PG(16:0/16:0); Phosphate; Pyrophosphate; Water

Reactions among these elements
1. Dihydroxyacetone phosphate + NADH => Glycerol 3-phosphate + NAD; catalyst: Glycerol-3-phosphate dehydrogenase [NAD(+)], cytoplasmic (GPD1)
2. Eicosadienoyl-CoA + Glycerol 3-phosphate => Coenzyme A + LysoPA(20:2(11Z,14Z)/0:0); catalyst: Glycerol-3-phosphate acyltransferase (GPAM)

References
PMID 16678169, PMID 21173190, PMID 22409430, PMID 18238778, PMID 24549054, PMID 7772607, PMID 14702039, PMID 17974005